Transport, periplasmatic in Photorhabdus luminescens NBAII H75HRPL105 (part 2 of 2)
Subsystem of AGORA2 Photorhabdus luminescens NBAII H75HRPL105, a genome-scale metabolic model of Photorhabdus luminescens NBAII H75HRPL105, version 2.01. It holds 254 reactions.
Reactions are grouped by the subsystem they have in other AGORA2 strains.

125. Mercury (Hg+2) ABC transporter, periplasmatic
   ATP [cytoplasm] + Water [cytoplasm] + Hg2+ [cytoplasm] -> ADP [cytoplasm] + proton [cytoplasm] + Hg2+ [periplasm] + hydrogenphosphate [cytoplasm]

126. Hg2+ diffusion extracellular to periplasm
   Hg2+ [extracellular] <-> Hg2+ [periplasm]

127. proton diffusion extracellular to periplasm
   proton [extracellular] <-> proton [periplasm]

128. L-isoleucine diffusion extracellular to periplasm
   L-isoleucine [extracellular] <-> L-isoleucine [periplasm]

129. L-isoleucine transport via ABC system, periplasmatic
   ATP [cytoplasm] + Water [cytoplasm] + L-isoleucine [periplasm] -> ADP [cytoplasm] + proton [cytoplasm] + L-isoleucine [cytoplasm] + hydrogenphosphate [cytoplasm]

130. L-isoleucine reversible transport via proton symport, periplasmatic
   proton [periplasm] + L-isoleucine [periplasm] <-> proton [cytoplasm] + L-isoleucine [cytoplasm]

131. Indole diffusion extracellular to periplasm
   Indole [extracellular] <-> Indole [periplasm]

132. Indole transport via proton symport, reversible, periplasmatic
   proton [periplasm] + Indole [periplasm] <-> proton [cytoplasm] + Indole [cytoplasm]

133. myo-inositol diffusion extracellular to periplasm
   myo-inositol [extracellular] <-> myo-inositol [periplasm]

134. Transport of Inositol via Proton Symport, periplasmatic
   proton [periplasm] + myo-inositol [periplasm] <-> proton [cytoplasm] + myo-inositol [cytoplasm]

135. potassium diffusion extracellular to periplasm
   potassium [extracellular] <-> potassium [periplasm]

136. potassium transport via uniport reversible (facilitated diffusion), periplasmatic
   potassium [periplasm] <-> potassium [cytoplasm]

137. potassium proton antiporter irreversible, periplasmatic
   proton [periplasm] + potassium [cytoplasm] -> proton [cytoplasm] + potassium [periplasm]

138. D-lactate diffusion extracellular to periplasm
   D-lactate [extracellular] <-> D-lactate [periplasm]

139. D-Lactate Transport via Proton Symport, periplasmatic
   proton [periplasm] + D-lactate [periplasm] <-> proton [cytoplasm] + D-lactate [cytoplasm]

140. L-leucine diffusion extracellular to periplasm
   L-leucine [extracellular] <-> L-leucine [periplasm]

141. L-leucine transport via ABC system, periplasmatic
   ATP [cytoplasm] + Water [cytoplasm] + L-leucine [periplasm] -> ADP [cytoplasm] + proton [cytoplasm] + L-leucine [cytoplasm] + hydrogenphosphate [cytoplasm]

142. L-leucine reversible transport via proton symport, periplasmatic
   proton [periplasm] + L-leucine [periplasm] <-> proton [cytoplasm] + L-leucine [cytoplasm]

143. L-lysine diffusion extracellular to periplasm
   L-lysine [extracellular] <-> L-lysine [periplasm]

144. L-lysine reversible transport via proton symport, periplasmatic
   proton [periplasm] + L-lysine [periplasm] <-> proton [cytoplasm] + L-lysine [cytoplasm]

145. L-lysine transport out via proton antiport (cytoplasm to extracellular), periplasmatic
   proton [periplasm] + L-lysine [cytoplasm] -> proton [cytoplasm] + L-lysine [periplasm]

146. Maltohexaose diffusion extracellular to periplasm
   Maltohexaose [extracellular] <-> Maltohexaose [periplasm]

147. maltohexaose transport via ABC system, periplasmatic
   ATP [cytoplasm] + Water [cytoplasm] + Maltohexaose [periplasm] -> ADP [cytoplasm] + proton [cytoplasm] + Maltohexaose [cytoplasm] + hydrogenphosphate [cytoplasm]

148. maltotriose diffusion extracellular to periplasm
   maltotriose [extracellular] <-> maltotriose [periplasm]

149. Maltotriose transport via ABC system, periplasmatic, EC 3.6.3
   ATP [cytoplasm] + Water [cytoplasm] + maltotriose [periplasm] -> ADP [cytoplasm] + proton [cytoplasm] + maltotriose [cytoplasm] + hydrogenphosphate [cytoplasm]

150. Maltose diffusion extracellular to periplasm
   Maltose [extracellular] <-> Maltose [periplasm]

151. maltose transport via ABC system, periplasmatic, EC 3.6.3.19
   ATP [cytoplasm] + Water [cytoplasm] + Maltose [periplasm] -> ADP [cytoplasm] + proton [cytoplasm] + Maltose [cytoplasm] + hydrogenphosphate [cytoplasm]

152. maltose transport via PEP:Pyr PTS, periplasmatic
   Maltose [periplasm] + Phosphoenolpyruvate [cytoplasm] -> Maltose 6-phosphate [cytoplasm] + Pyruvate [cytoplasm]

153. (S)-malate(2-) diffusion extracellular to periplasm
   L-malate [extracellular] <-> L-malate [periplasm]

154. Malate transport via proton symport (2 H), periplasmatic
   2 proton [periplasm] + L-malate [periplasm] -> 2 proton [cytoplasm] + L-malate [cytoplasm]

155. D-Mannose diffusion extracellular to periplasm
   D-Mannose [extracellular] <-> D-Mannose [periplasm]

156. mannose transport via ABC transporter, periplasmatic
   ATP [cytoplasm] + Water [cytoplasm] + D-Mannose [periplasm] -> ADP [cytoplasm] + proton [cytoplasm] + D-Mannose [cytoplasm] + hydrogenphosphate [cytoplasm]

157. D-mannose transport via PEP:Pyr PTS, periplasmatic
   D-Mannose [periplasm] + Phosphoenolpyruvate [cytoplasm] -> D-Mannose 6-phosphate [cytoplasm] + Pyruvate [cytoplasm]

158. L-methionyl-L-alanine diffusion extracellular to periplasm
   L-methionyl-L-alanine [extracellular] <-> L-methionyl-L-alanine [periplasm]

159. L-methionyl-L-alanine transport via ABC system, periplasmatic
   ATP [cytoplasm] + Water [cytoplasm] + L-methionyl-L-alanine [periplasm] -> ADP [cytoplasm] + proton [cytoplasm] + L-methionyl-L-alanine [cytoplasm] + hydrogenphosphate [cytoplasm]

160. L-methionine-R-sulfoxide diffusion extracellular to periplasm
   L-methionine-R-sulfoxide [extracellular] <-> L-methionine-R-sulfoxide [periplasm]

161. L-methionine R-oxide transport via ABC system, periplasmatic
   ATP [cytoplasm] + Water [cytoplasm] + L-methionine-R-sulfoxide [periplasm] -> ADP [cytoplasm] + proton [cytoplasm] + L-methionine-R-sulfoxide [cytoplasm] + hydrogenphosphate [cytoplasm]

162. L-Methionine Sulfoxide diffusion extracellular to periplasm
   L-Methionine Sulfoxide [extracellular] <-> L-Methionine Sulfoxide [periplasm]

163. L-methionine S-oxide transport via ABC system, periplasmatic
   ATP [cytoplasm] + Water [cytoplasm] + L-Methionine Sulfoxide [periplasm] -> ADP [cytoplasm] + proton [cytoplasm] + L-Methionine Sulfoxide [cytoplasm] + hydrogenphosphate [cytoplasm]

164. D-Methionine diffusion extracellular to periplasm
   D-Methionine [extracellular] <-> D-Methionine [periplasm]

165. D-methionine transport via ABC system, periplasmatic
   ATP [cytoplasm] + Water [cytoplasm] + D-Methionine [periplasm] -> ADP [cytoplasm] + proton [cytoplasm] + D-Methionine [cytoplasm] + hydrogenphosphate [cytoplasm]

166. L-methionine diffusion extracellular to periplasm
   L-methionine [extracellular] <-> L-methionine [periplasm]

167. L-methionine transport via ABC system, periplasmatic
   ATP [cytoplasm] + Water [cytoplasm] + L-methionine [periplasm] -> ADP [cytoplasm] + proton [cytoplasm] + L-methionine [cytoplasm] + hydrogenphosphate [cytoplasm]

168. magnesium diffusion extracellular to periplasm
   magnesium [extracellular] <-> magnesium [periplasm]

169. magnesium transport via ABC system, periplasmatic
   ATP [cytoplasm] + Water [cytoplasm] + magnesium [periplasm] -> ADP [cytoplasm] + proton [cytoplasm] + magnesium [cytoplasm] + hydrogenphosphate [cytoplasm]

170. magnesium transport in/out via permease (no H+), periplasmatic
   magnesium [cytoplasm] <-> magnesium [periplasm]

171. Mn2+ diffusion extracellular to periplasm
   Mn2+ [extracellular] <-> Mn2+ [periplasm]

172. manganese transport via ABC system, periplasmatic
   ATP [cytoplasm] + Water [cytoplasm] + Mn2+ [periplasm] -> ADP [cytoplasm] + proton [cytoplasm] + Mn2+ [cytoplasm] + hydrogenphosphate [cytoplasm]

173. D-Mannitol diffusion extracellular to periplasm
   D-Mannitol [extracellular] <-> D-Mannitol [periplasm]

174. mannitol transport via PEP:Pyr PTS, periplasmatic
   D-Mannitol [periplasm] + Phosphoenolpyruvate [cytoplasm] -> D-Mannitol 1-phosphate [cytoplasm] + Pyruvate [cytoplasm]

175. Sodium diffusion extracellular to periplasm
   Sodium [extracellular] <-> Sodium [periplasm]

176. Sodium Proton Antiporter (H:Na Is 1:1), periplasmatic
   proton [periplasm] + Sodium [cytoplasm] <-> proton [cytoplasm] + Sodium [periplasm]

177. Transport of Ammonium ion, periplasmatic
   Ammonium [periplasm] <-> Ammonium [cytoplasm]

178. Ammonium diffusion extracellular to periplasm
   Ammonium [extracellular] <-> Ammonium [periplasm]

179. nickel diffusion extracellular to periplasm
   nickel [extracellular] <-> nickel [periplasm]

180. nickel transport via ABC system, periplasmatic
   ATP [cytoplasm] + Water [cytoplasm] + nickel [periplasm] -> ADP [cytoplasm] + proton [cytoplasm] + nickel [cytoplasm] + hydrogenphosphate [cytoplasm]

181. NMN diffusion extracellular to periplasm
   NMN [extracellular] <-> NMN [periplasm]

182. NMN permease, periplasmatic
   NMN [periplasm] -> NMN [cytoplasm]

183. O2 transport in via diffusion, periplasmatic
   O2 [periplasm] -> O2 [cytoplasm]

184. O2 diffusion extracellular to periplasm
   O2 [extracellular] <-> O2 [periplasm]

185. octadecanoate (n-C18:0) diffusion extracellular to periplasm
   octadecanoate (n-C18:0) [extracellular] <-> octadecanoate (n-C18:0) [periplasm]

186. Octadecanoate transport via proton symport, periplasmatic
   proton [periplasm] + octadecanoate (n-C18:0) [periplasm] -> proton [cytoplasm] + octadecanoate (n-C18:0) [cytoplasm]

187. Lead diffusion extracellular to periplasm
   Lead [extracellular] <-> Lead [periplasm]

188. Lead (Pb+2) ABC transporter, periplasmatic
   ATP [cytoplasm] + Water [cytoplasm] + Lead [cytoplasm] -> ADP [cytoplasm] + proton [cytoplasm] + Lead [periplasm] + hydrogenphosphate [cytoplasm]

189. Protoheme diffusion extracellular to periplasm
   Protoheme [extracellular] <-> Protoheme [periplasm]

190. Heme transport via ABC system, periplasmatic
   ATP [cytoplasm] + Water [cytoplasm] + Protoheme [periplasm] -> ADP [cytoplasm] + proton [cytoplasm] + Protoheme [cytoplasm] + hydrogenphosphate [cytoplasm]

191. L-phenylalanine diffusion extracellular to periplasm
   L-phenylalanine [extracellular] <-> L-phenylalanine [periplasm]

192. L-phenylalanine reversible transport via proton symport, periplasmatic
   proton [periplasm] + L-phenylalanine [periplasm] <-> proton [cytoplasm] + L-phenylalanine [cytoplasm]

193. phosphate transport via ABC system, periplasmatic
   ATP [cytoplasm] + Water [cytoplasm] + hydrogenphosphate [periplasm] -> ADP [cytoplasm] + proton [cytoplasm] + 2 hydrogenphosphate [cytoplasm]

194. Transport of Orthophosphate, periplasmatic
   proton [periplasm] + hydrogenphosphate [periplasm] <-> proton [cytoplasm] + hydrogenphosphate [cytoplasm]

195. hydrogenphosphate diffusion extracellular to periplasm
   hydrogenphosphate [extracellular] <-> hydrogenphosphate [periplasm]

196. (R)-Pantothenate diffusion extracellular to periplasm
   (R)-Pantothenate [extracellular] <-> (R)-Pantothenate [periplasm]

197. Pantothenate sodium symporter, periplasmatic
   Sodium [periplasm] + (R)-Pantothenate [periplasm] -> Sodium [cytoplasm] + (R)-Pantothenate [cytoplasm]

198. Diphosphate export via proton symport, periplasmatic
   proton [cytoplasm] + Diphosphate [cytoplasm] -> proton [periplasm] + Diphosphate [periplasm]

199. Diphosphate diffusion extracellular to periplasm
   Diphosphate [extracellular] <-> Diphosphate [periplasm]

200. Phenylpropanoate diffusion extracellular to periplasm
   Phenylpropanoate [extracellular] <-> Phenylpropanoate [periplasm]

201. 3-phenylpropionate transport via proton symport, reversible, periplasmatic
   proton [periplasm] + Phenylpropanoate [periplasm] <-> proton [cytoplasm] + Phenylpropanoate [cytoplasm]

202. L-proline diffusion extracellular to periplasm
   L-proline [extracellular] <-> L-proline [periplasm]

203. Transport of Proline via Pat4, periplasmatic
   L-proline [periplasm] <-> L-proline [cytoplasm]

204. L-proline transport via ABC system, periplasmatic
   ATP [cytoplasm] + Water [cytoplasm] + L-proline [periplasm] -> ADP [cytoplasm] + proton [cytoplasm] + hydrogenphosphate [cytoplasm] + L-proline [cytoplasm]

205. L proline transport in via proton symport, periplasmatic
   proton [periplasm] + L-proline [periplasm] -> proton [cytoplasm] + L-proline [cytoplasm]

206. Na+/Proline-L Symporter, periplasmatic
   Sodium [periplasm] + L-proline [periplasm] -> Sodium [cytoplasm] + L-proline [cytoplasm]

207. Riboflavin diffusion extracellular to periplasm
   Riboflavin [extracellular] <-> Riboflavin [periplasm]

208. riboflavin transport in via proton symport reversible, periplasmatic
   proton [periplasm] + Riboflavin [periplasm] <-> proton [cytoplasm] + Riboflavin [cytoplasm]

209. D-ribose diffusion extracellular to periplasm
   D-ribose [extracellular] <-> D-ribose [periplasm]

210. D-ribose transport via ABC system, periplasmatic, EC 3.6.3.17
   ATP [cytoplasm] + Water [cytoplasm] + D-ribose [periplasm] -> ADP [cytoplasm] + proton [cytoplasm] + hydrogenphosphate [cytoplasm] + D-ribose [cytoplasm]

211. D-ribose transport out via ABC system, periplasmatic
   ATP [cytoplasm] + Water [cytoplasm] + D-ribose [cytoplasm] -> ADP [cytoplasm] + proton [cytoplasm] + hydrogenphosphate [cytoplasm] + D-ribose [periplasm]

212. Salicin diffusion extracellular to periplasm
   Salicin [extracellular] <-> Salicin [periplasm]

213. salicin transport via PEP:Pyr PTS, periplasmatic
   Phosphoenolpyruvate [cytoplasm] + Salicin [periplasm] -> Pyruvate [cytoplasm] + Salicin 6-phosphate [cytoplasm]

214. D-glucitol diffusion extracellular to periplasm
   D-glucitol [extracellular] <-> D-glucitol [periplasm]

215. D sorbitol transport via PEPPyr PTS, periplasmatic
   Phosphoenolpyruvate [cytoplasm] + D-glucitol [periplasm] -> Pyruvate [cytoplasm] + D-Sorbitol 6-phosphate [cytoplasm]

216. D-serine diffusion extracellular to periplasm
   D-serine [extracellular] <-> D-serine [periplasm]

217. d_Serine transport via proton symport, periplasmatic
   proton [periplasm] + D-serine [periplasm] <-> proton [cytoplasm] + D-serine [cytoplasm]

218. L-serine diffusion extracellular to periplasm
   L-serine [extracellular] <-> L-serine [periplasm]

219. L-serine reversible transport via proton symport, periplasmatic
   proton [periplasm] + L-serine [periplasm] <-> proton [cytoplasm] + L-serine [cytoplasm]

220. Siroheme diffusion extracellular to periplasm
   Siroheme [extracellular] <-> Siroheme [periplasm]

221. Siroheme transport via ABC system, periplasmatic
   ATP [cytoplasm] + Water [cytoplasm] + Siroheme [periplasm] -> ADP [cytoplasm] + proton [cytoplasm] + hydrogenphosphate [cytoplasm] + Siroheme [cytoplasm]

222. sulfate diffusion extracellular to periplasm
   sulfate [extracellular] <-> sulfate [periplasm]

223. sulfate transport via ABC system, periplasmatic, EC 3.6.3.25
   ATP [cytoplasm] + Water [cytoplasm] + sulfate [periplasm] -> ADP [cytoplasm] + proton [cytoplasm] + hydrogenphosphate [cytoplasm] + sulfate [cytoplasm]

224. Spermidine diffusion extracellular to periplasm
   Spermidine [extracellular] <-> Spermidine [periplasm]

225. spermidine transport via ABC system, periplasmatic, EC 3.6.3.31
   ATP [cytoplasm] + Water [cytoplasm] + Spermidine [periplasm] -> ADP [cytoplasm] + proton [cytoplasm] + hydrogenphosphate [cytoplasm] + Spermidine [cytoplasm]

226. Succinate diffusion extracellular to periplasm
   Succinate [extracellular] <-> Succinate [periplasm]

227. succinate transport via proton symport (2 H), periplasmatic
   2 proton [periplasm] + Succinate [periplasm] -> 2 proton [cytoplasm] + Succinate [cytoplasm]

228. succinate transport via proton symport, periplasmatic
   proton [periplasm] + Succinate [periplasm] <-> proton [cytoplasm] + Succinate [cytoplasm]

229. Succintate transport via proton symport (3 H), periplasmatic
   3 proton [periplasm] + Succinate [periplasm] -> 3 proton [cytoplasm] + Succinate [cytoplasm]

230. Sucrose diffusion extracellular to periplasm
   Sucrose [extracellular] <-> Sucrose [periplasm]

231. sucrose transport via PEP:Pyr PTS, periplasmatic
   Phosphoenolpyruvate [cytoplasm] + Sucrose [periplasm] -> Pyruvate [cytoplasm] + Sucrose 6-phosphate [cytoplasm]

232. Taurine diffusion extracellular to periplasm
   Taurine [extracellular] <-> Taurine [periplasm]

233. taurine transport via ABC system, periplasmatic, EC 3.6.3.36
   ATP [cytoplasm] + Water [cytoplasm] + Taurine [periplasm] -> ADP [cytoplasm] + proton [cytoplasm] + hydrogenphosphate [cytoplasm] + Taurine [cytoplasm]

234. Thiamin diffusion extracellular to periplasm
   Thiamin [extracellular] <-> Thiamin [periplasm]

235. thiamine transport via ABC system, periplasmatic
   ATP [cytoplasm] + Water [cytoplasm] + Thiamin [periplasm] -> ADP [cytoplasm] + proton [cytoplasm] + hydrogenphosphate [cytoplasm] + Thiamin [cytoplasm]

236. Trehalose diffusion extracellular to periplasm
   Trehalose [extracellular] <-> Trehalose [periplasm]

237. trehalose transport via PEP:Pyr PTS, periplasmatic, EC 2.7.1.69
   Phosphoenolpyruvate [cytoplasm] + Trehalose [periplasm] -> Pyruvate [cytoplasm] + alpha,alpha-Trehalose 6-phosphate [cytoplasm]

238. L-tryptophan diffusion extracellular to periplasm
   L-tryptophan [extracellular] <-> L-tryptophan [periplasm]

239. L-tryptophan reversible transport via proton symport, periplasmatic
   proton [periplasm] + L-tryptophan [periplasm] <-> proton [cytoplasm] + L-tryptophan [cytoplasm]

240. thiosulfate(2-) diffusion extracellular to periplasm
   thiosulfate(2-) [extracellular] <-> thiosulfate(2-) [periplasm]

241. thiosulfate transport via ABC system, periplasmatic, EC 3.6.3.25
   ATP [cytoplasm] + Water [cytoplasm] + thiosulfate(2-) [periplasm] -> ADP [cytoplasm] + proton [cytoplasm] + hydrogenphosphate [cytoplasm] + thiosulfate(2-) [cytoplasm]

242. tetradecanoate (n-C14:0) diffusion extracellular to periplasm
   tetradecanoate (n-C14:0) [extracellular] <-> tetradecanoate (n-C14:0) [periplasm]

243. Tetradecanoate transport via proton symport, periplasmatic
   proton [periplasm] + tetradecanoate (n-C14:0) [periplasm] -> proton [cytoplasm] + tetradecanoate (n-C14:0) [cytoplasm]

244. L-tyrosine diffusion extracellular to periplasm
   L-tyrosine [extracellular] <-> L-tyrosine [periplasm]

245. L-tyrosine reversible transport via proton symport, periplasmatic
   proton [periplasm] + L-tyrosine [periplasm] <-> proton [cytoplasm] + L-tyrosine [cytoplasm]

246. uracil diffusion extracellular to periplasm
   uracil [extracellular] <-> uracil [periplasm]

247. uracil transport in via proton symport, periplasmatic
   proton [periplasm] + uracil [periplasm] -> proton [cytoplasm] + uracil [cytoplasm]

248. L-valine diffusion extracellular to periplasm
   L-valine [extracellular] <-> L-valine [periplasm]

249. L-valine transport via ABC system, periplasmatic
   ATP [cytoplasm] + Water [cytoplasm] + L-valine [periplasm] -> ADP [cytoplasm] + proton [cytoplasm] + hydrogenphosphate [cytoplasm] + L-valine [cytoplasm]

250. L-valine reversible transport via proton symport, periplasmatic
   proton [periplasm] + L-valine [periplasm] <-> proton [cytoplasm] + L-valine [cytoplasm]

251. Xanthine diffusion extracellular to periplasm
   Xanthine [extracellular] <-> Xanthine [periplasm]

252. xanthine transport in via proton symport, periplasmatic
   proton [periplasm] + Xanthine [periplasm] -> proton [cytoplasm] + Xanthine [cytoplasm]

253. Zinc diffusion extracellular to periplasm
   Zinc [extracellular] <-> Zinc [periplasm]

254. zinc transport via ABC system, periplasmatic, EC 3.6.3.5
   ATP [cytoplasm] + Water [cytoplasm] + Zinc [periplasm] -> ADP [cytoplasm] + proton [cytoplasm] + hydrogenphosphate [cytoplasm] + Zinc [cytoplasm]